One subsystem of AGORA2 Salmonella enterica subsp enterica serovar Enteritidis str CDC 2010K 1558, a genome-scale metabolic model of Salmonella enterica subsp enterica serovar Enteritidis str CDC 2010K 1558, version 2.01: 16 reactions and 18 genes.

1. arabinose-5-phosphate isomerase, EC 5.3.1.13
   D-ribulose 5-phosphate(2-) <=> D-Arabinose 5-phosphate  (cytosol)
   Genes: SEEE1558_RS46225
   MetaNetX MNXR300

2. altronate hydrolase, EC 4.2.1.7
   D-Altronate => 2-Dehydro-3-deoxy-D-gluconate + Water  (cytosol)
   Genes: SEEE1558_RS31135
   MetaNetX MNXR686

3. 2-dehydro-3-deoxygluconokinase, EC 2.7.1.178, 2.7.1.45
   2-Dehydro-3-deoxy-D-gluconate + ATP => 2-Dehydro-3-deoxy-D-gluconate 6-phosphate + ADP + proton  (cytosol)
   Genes: SEEE1558_RS27320

4. L-arabinose isomerase, EC 5.3.1.4
   L-arabinose <=> L-Ribulose  (cytosol)
   Genes: SEEE1558_RS32545
   MetaNetX MNXR5440

5. glucuronate isomerase (D-glucuronate), EC 5.3.1.12
   D-glucuronate <=> D-Fructuronate  (cytosol)
   Genes: SEEE1558_RS45360
   MetaNetX MNXR2849

6. Mannonate oxidoreductase, EC 1.1.1.57
   D-Mannonate + Nicotinamide adenine dinucleotide <=> D-Fructuronate + proton + Nicotinamide adenine dinucleotide - reduced  (cytosol)
   Genes: SEEE1558_RS45100 or SEEE1558_RS36085 or SEEE1558_RS45355
   MetaNetX MNXR3421

7. glucuronate isomerase (D-galacturonate), EC 5.3.1.12
   D-Galacturonate <=> D-Tagaturonate  (cytosol)
   Genes: SEEE1558_RS45360
   MetaNetX MNXR84894

8. 3-keto-L-gulonate 6-phosphate decarboxylase, EC 4.1.1.85
   3-keto-L-gulonate-6-phosphate + proton => Carbon dioxide + L-Xylulose 5-phosphate  (cytosol)
   Genes: SEEE1558_RS41410
   MetaNetX MNXR3177

9. L-ribulose-5-phosphate 3-epimerase, EC 5.1.3.22, 5.-.-.-
   L-Ribulose 5-phosphate <=> L-Xylulose 5-phosphate  (cytosol)
   Genes: 885380.3.3711_37.peg or 885380.3.445_38.peg or 885380.3.840_38.peg
   MetaNetX MNXR5347

10. Lacaldehyde reductase (R-propane-1,2-diol forming), NADPH, EC 1.1.1.21
   proton + (R)-lactaldehyde + Nicotinamide adenine dinucleotide phosphate - reduced <=> (R)-propane-1,2-diol + Nicotinamide adenine dinucleotide phosphate  (cytosol)
   Genes: SEEE1558_RS28400
   MetaNetX MNXR15079

11. D-mannonate hydrolyase, EC 4.2.1.8
   D-Mannonate => 2-Dehydro-3-deoxy-D-gluconate + Water  (cytosol)
   Genes: SEEE1558_RS45350
   MetaNetX MNXR3617

12. L-ribulose-phosphate 4-epimerase, EC 5.1.3.4
   L-Ribulose 5-phosphate <=> D-xylulose 5-phosphate(2-)  (cytosol)
   Genes: SEEE1558_RS32550
   MetaNetX MNXR4588

13. Rhamnulokinase, EC 2.7.1.5
   ATP + L-xylulose <=> ADP + proton + L-Xylulose 1-phosphate  (cytosol)
   Genes: SEEE1558_RS26305
   MetaNetX MNXR73818

14. xylose isomerase, EC 5.3.1.5
   aldehydo-D-xylose <=> D-xylulose  (cytosol)
   Genes: SEEE1558_RS27060
   MetaNetX MNXR93714

15. 3-Dehydro-L-gulonate:NAD+ 2-oxidoreductase, EC 1.1.1.130
   3-dehydro-L-gulonate + Nicotinamide adenine dinucleotide phosphate <=> (4R,5S)-4,5,6-trihydroxy-2,3-dioxohexanoate + proton + Nicotinamide adenine dinucleotide phosphate - reduced  (cytosol)
   Genes: SEEE1558_RS27025
   MetaNetX MNXR5409

16. 2,3 dioxo-L-gulonate reductase, EC 1.1.1.-
   (4R,5S)-4,5,6-trihydroxy-2,3-dioxohexanoate + proton + Nicotinamide adenine dinucleotide - reduced => 3-dehydro-L-gulonate + Nicotinamide adenine dinucleotide  (cytosol)
   Genes: SEEE1558_RS27025
   MetaNetX MNXR1722

Genes: SEEE1558_RS27025, SEEE1558_RS46225, SEEE1558_RS31135, SEEE1558_RS32545, SEEE1558_RS27320, SEEE1558_RS45360, SEEE1558_RS41410, SEEE1558_RS28400, SEEE1558_RS45100, SEEE1558_RS36085, SEEE1558_RS45355, SEEE1558_RS45350, 885380.3.3711_37.peg, 885380.3.445_38.peg, 885380.3.840_38.peg, SEEE1558_RS32550, SEEE1558_RS26305, SEEE1558_RS27060

Subsystem: Pentose and glucuronate interconversions